AGORA2 Enterococcus faecium 7330446 2: NAD metabolism
Organism: Enterococcus faecium 7330446 2
10 reactions and 8 genes.

- ATP + NAD+ → ADP + H+ + NADP+ in the cytosol. NAD Kinase (EC 2.7.1.23), encoded by SE7_RS14840.
- dTTP + NAD+ → dTDP + H+ + NADP+ in the cytosol. NAD kinase (dTTP) (EC 2.7.1.23), encoded by SE7_RS14840.
- Hydrogen peroxide + H+ + NADH → 2 H2O + NAD+ in the cytosol. NADH peroxidase, encoded by SE7_RS10630.
- phosphate + N-Ribosylnicotinamide ⇌ H+ + Nicotinamide + alpha-D-Ribose 1-phosphate in the cytosol. Purine-Nucleoside Phosphorylase (EC 2.4.2.-, 2.4.2.1), encoded by SE7_RS12165 or SE7_RS12160.
- H2O + Nicotinamide → Nicotinate + Ammonium in the cytosol. nicotinamidase (EC 3.5.1.19), encoded by SE7_RS09885.
- H+ + Nicotinate + 5-Phospho-alpha-D-ribose 1-diphosphate → Nicotinate D-ribonucleotide + Diphosphate in the cytosol. NAPRTase (EC 2.4.2.11), encoded by SE7_RS15225.
- ATP + H+ + Nicotinate D-ribonucleotide → Deamino-NAD+ + Diphosphate in the cytosol. Nicotinate-Nucleotide Adenylyltransferase (EC 2.7.7.1, 2.7.7.18), encoded by 1157420.3.531_4.peg.
- ATP + Deamino-NAD+ + Ammonium → AMP + H+ + NAD+ + Diphosphate in the cytosol. NAD synthase (nh3) (EC 6.3.1.5, 6.3.5.1), encoded by 1157420.3.690.peg.
- 5,6-Dimethylbenzimidazole + Nicotinate D-ribonucleotide → N1-(5-Phospho-alpha-D-ribosyl)-5,6-dimethylbenzimidazole + H+ + Nicotinate in the cytosol. Nicotinate-nucleotide dimethylbenzimidazole phosphoribosyltransferase (EC 2.4.2.21), no gene assigned.
- H+ + Nicotinate + alpha-D-Ribose 1-phosphate ⇌ Nicotinate D-ribonucleoside + phosphate in the cytosol. nucleotide phosphatase (EC 2.4.2.1), encoded by SE7_RS12160 or SE7_RS12165.